SRR9220208.asm1 (Gibbons-Lab/2021_microbiome_course_data): Xenobiotic tolerance
Organism: an organism or community that the file does not name
10 reactions and 2 genes.
The model file names no subsystems; reactions are grouped by the subsystem or pathway that their identifiers have in BiGG, VMH, KEGG or MetaCyc, so a group may be only a fragment of its pathway.

- H+ + 2 NADPH + 2 4 6 Trinitrotoluene -> 4 Hydroxylamino 2 6 dinitrotoluene + H2O + 2 NADP+ in the cytosol. TNT nitroreductase 4 Hydroxylamino 2 6 dinitrotoluene, encoded by k141_50_15 or k141_69_23.
- 4 Hydroxylamino 2 6 dinitrotoluene + 2 4 6 trinitrotoluene Meisenheimer dihydride complex -> N N bis 3 5 dinitrotolyl amine + H2O + Nitrite in the cytosol. 2 4 6 dinitrotoluene meisenheimer dihydrideTNT derived hydroxylamines condensation, spontaneous (no gene).
- N N bis 3 5 dinitrotolyl amine [cytosol] + H+ [periplasm] -> N N bis 3 5 dinitrotolyl amine [extracellular space] + H+ [cytosol]. N N bis 3 5 dinitrotolyl  amine extrusion pump, no gene assigned.
- H+ + 2 NADH + 2 4 6 Trinitrotoluene -> 4 Hydroxylamino 2 6 dinitrotoluene + H2O + 2 NAD+ in the cytosol. TNT nitroreductase 4 Hydroxylamino 2 6 dinitrotoluene, encoded by k141_69_23.
- H+ + 2 NADPH + 2 4 6 Trinitrotoluene -> 2 Hydroxylamino 4 6 dinitrotoluene + H2O + 2 NADP+ in the cytosol. TNT nitroreductase 2 Hydroxylamino 4 6 dinitrotoluene, encoded by k141_50_15 or k141_69_23.
- 2 Hydroxylamino 4 6 dinitrotoluene + 2 4 6 trinitrotoluene Meisenheimer dihydride complex -> N 2 methyl 3 5 dinitrophenyl 4 methyl 3 5 dinitroaniline + H2O + Nitrite in the cytosol. 2 4 6 dinitrotoluene meisenheimer dihydrideTNT derived hydroxylamines condensation, spontaneous (no gene).
- N 2 methyl 3 5 dinitrophenyl 4 methyl 3 5 dinitroaniline [cytosol] + H+ [periplasm] -> N 2 methyl 3 5 dinitrophenyl 4 methyl 3 5 dinitroaniline [extracellular space] + H+ [cytosol]. N  2 methyl 3 5 dinitrophenyl  4 methyl 3 5 dinitroaniline extrusion pump, no gene assigned.
- H+ + 2 NADH + 2 4 6 Trinitrotoluene -> 2 Hydroxylamino 4 6 dinitrotoluene + H2O + 2 NAD+ in the cytosol. TNT nitroreductase 2 Hydroxylamino 4 6 dinitrotoluene, encoded by k141_69_23.
- H+ + NADPH + 2 2 4 6 Trinitrotoluene -> NADP+ + 2 2 4 6 Trinitrotoluene Meisenheimer monohydride complex in the cytosol. TNT nitroreductase Meisenheimer monohydride complex forming, no gene assigned.
- H+ + NADPH + 2 2 4 6 Trinitrotoluene Meisenheimer monohydride complex -> NADP+ + 2 2 4 6 trinitrotoluene Meisenheimer dihydride complex in the cytosol. TNT nitroreductase Meisenheimer dihydride complex forming, no gene assigned.

Genes: k141_50_15, k141_69_23